One subsystem of EMBL GEMs Blautia obeum 2789STDY5608838, a genome-scale metabolic model of Blautia obeum 2789STDY5608838: 4 reactions.
The model file names no subsystems; reactions are grouped by the subsystem or pathway that their identifiers have in BiGG, VMH, KEGG or MetaCyc, so a group may be only a fragment of its pathway.

- ATP + 7 CoA + 6 FAD + 6 H2O + 6 NAD+ + Tetradecanoate (n-C14:0) => 7 Acetyl-CoA + AMP + 6 FADH2 + 6 H+ + 6 NADH + Diphosphate in the cytosol. Fatty acid oxidation (tetradecanoate), no gene assigned.
- ATP + 9 CoA + 7 FAD + 8 H2O + 8 NAD+ + Octadecenoate (n-C18:1) => 9 Acetyl-CoA + AMP + 7 FADH2 + 8 H+ + 8 NADH + Diphosphate in the cytosol. FAO10, no gene assigned.
- ATP + 9 CoA + 8 FAD + 8 H2O + 8 NAD+ + Octadecanoate (n-C18:0) => 9 Acetyl-CoA + AMP + 8 FADH2 + 8 H+ + 8 NADH + Diphosphate in the cytosol. Fatty acid oxidation (octadecanoate), no gene assigned.
- 3 H+ + Malonyl-CoA + 2 NADPH + Octanoate (n-C8:0) => CO2 + CoA + Decanoate (n-C10:0) + H2O + 2 NADP+ in the cytosol. Fatty acid synthase  n C100 (EC 2.3.1.85), no gene assigned.

Subsystem: Fatty Acid Metabolism